1254.353 (emmamglass/ProbioticsAndWomensHealth): Carbon fixation in photosynthetic organisms
Organism: Pediococcus acidilactici
3 reactions and 3 genes.
The model file names no subsystems; reactions are grouped by the subsystem or pathway that their identifiers have in BiGG, VMH, KEGG or MetaCyc, so a group may be only a fragment of its pathway.
Gene identifiers with a prefix, such as apv:Apar_0129, appear to be sequence matches in KEGG and can belong to other species.

- D-fructose-6-phosphate + Glyceraldehyde3-phosphate <-> D-Erythrose4-phosphate + D-Xylulose5-phosphate in the cytosol. Transketolase, Putative (EC 2.2.1.1), encoded by apv:Apar_0129.
- Glycerone-phosphate + D-Erythrose4-phosphate <-> Sedoheptulose 1,7-bisphosphate in the cytosol. Sedoheptulose 1,7-Bisphosphate D-Glyceraldehyde-3-Phosphate-Lyase (EC 4.1.2.-, 4.1.2.13), encoded by paci:A4V11_03690.
- 6-O-phosphonato-beta-D-fructofuranose + Phosphate -> Acetylphosphate + H2O + D-Erythrose4-phosphate in the cytosol. D-fructose-6-phosphate D-erythrose-4-phosphate-lyase (adding phosphate, acetyl-phosphate-forming) (EC 4.1.2.22), encoded by paci:A4V11_08540.